One subsystem of AGORA2 Escherichia coli 8 0569, a genome-scale metabolic model of Escherichia coli 8 0569, version 2.01: 1157 reactions (part 2 of 6).

reaction | equation | compartment | EC | gene rule | PMID
2-oxoglutarate reversible transport via symport, periplasmatic | 2-Oxoglutarate [periplasm] + H+ [periplasm] <-> 2-Oxoglutarate [cytosol] + H+ [cytosol] | several | - | - | -
L-alanyl-L-aspartate diffusion extracellular to periplasm | L-alanyl-L-aspartate [extracellular space] <-> L-alanyl-L-aspartate [periplasm] | several | - | - | -
L-alanyl-L-aspartate transport via ABC system, periplasmatic | L-alanyl-L-aspartate [periplasm] + ATP [cytosol] + H2O [cytosol] -> ADP [cytosol] + L-alanyl-L-aspartate [cytosol] + H+ [cytosol] + phosphate [cytosol] | several | - | - | -
L-alanyl-L-glutamine diffusion extracellular to periplasm | L-alanyl-L-glutamine [extracellular space] <-> L-alanyl-L-glutamine [periplasm] | several | - | - | -
L-alanyl-L-glutamine transport via ABC system, periplasmatic | L-alanyl-L-glutamine [periplasm] + ATP [cytosol] + H2O [cytosol] -> ADP [cytosol] + L-alanyl-L-glutamine [cytosol] + H+ [cytosol] + phosphate [cytosol] | several | - | - | -
L-alanyl-L-glutamate diffusion extracellular to periplasm | L-alanyl-L-glutamate [extracellular space] <-> L-alanyl-L-glutamate [periplasm] | several | - | - | -
L-alanyl-L-glutamate transport via ABC system, periplasmatic | L-alanyl-L-glutamate [periplasm] + ATP [cytosol] + H2O [cytosol] -> ADP [cytosol] + L-alanyl-L-glutamate [cytosol] + H+ [cytosol] + phosphate [cytosol] | several | - | - | -
L-alanylglycine diffusion extracellular to periplasm | L-alanylglycine [extracellular space] <-> L-alanylglycine [periplasm] | several | - | - | -
L-alanylglycine transport via ABC system, periplasmatic | L-alanylglycine [periplasm] + ATP [cytosol] + H2O [cytosol] -> ADP [cytosol] + L-alanylglycine [cytosol] + H+ [cytosol] + phosphate [cytosol] | several | - | - | -
L-alanyl-L-histidine diffusion extracellular to periplasm | L-alanyl-L-histidine [extracellular space] <-> L-alanyl-L-histidine [periplasm] | several | - | - | -
L-alanyl-L-histidine transport via ABC system, periplasmatic | L-alanyl-L-histidine [periplasm] + ATP [cytosol] + H2O [cytosol] -> ADP [cytosol] + L-alanyl-L-histidine [cytosol] + H+ [cytosol] + phosphate [cytosol] | several | - | - | -
L-alanyl-L-leucine diffusion extracellular to periplasm | L-alanyl-L-leucine [extracellular space] <-> L-alanyl-L-leucine [periplasm] | several | - | - | -
L-alanyl-L-leucine transport via ABC system, periplasmatic | L-alanyl-L-leucine [periplasm] + ATP [cytosol] + H2O [cytosol] -> ADP [cytosol] + L-alanyl-L-leucine [cytosol] + H+ [cytosol] + phosphate [cytosol] | several | - | - | -
L-alanyl-L-threonine diffusion extracellular to periplasm | L-alanyl-L-threonine [extracellular space] <-> L-alanyl-L-threonine [periplasm] | several | - | - | -
L-alanyl-L-threonine transport via ABC system, periplasmatic | L-alanyl-L-threonine [periplasm] + ATP [cytosol] + H2O [cytosol] -> ADP [cytosol] + L-alanyl-L-threonine [cytosol] + H+ [cytosol] + phosphate [cytosol] | several | - | - | -
D-alanine diffusion extracellular to periplasm | D-alanine [extracellular space] <-> D-alanine [periplasm] | several | - | - | -
D-Alanine Transport via Proton Symport, periplasmatic | D-alanine [periplasm] + H+ [periplasm] <-> D-alanine [cytosol] + H+ [cytosol] | several | - | - | -
L-alanine diffusion extracellular to periplasm | L-alanine [extracellular space] <-> L-alanine [periplasm] | several | - | - | -
Transport of Alanine via Pat4, periplasmatic | L-alanine [periplasm] <-> L-alanine [cytosol] | several | - | - | -
L-alanine transport in via proton symport, periplasmatic | L-alanine [periplasm] + H+ [periplasm] -> L-alanine [cytosol] + H+ [cytosol] | several | - | - | -
Allantoin diffusion extracellular to periplasm | Allantoin [extracellular space] <-> Allantoin [periplasm] | several | - | - | -
Allatoin transport in via proton symport, periplasmatic | Allantoin [periplasm] + H+ [periplasm] <-> Allantoin [cytosol] + H+ [cytosol] | several | - | - | -
4-Hydroxyalprazolam Glucuronide diffusion extracellular to periplasm | 4-Hydroxyalprazolam Glucuronide [extracellular space] <-> 4-Hydroxyalprazolam Glucuronide [periplasm] | several | - | - | -
Glucuronate transport in via proton symport 4-Hydroxyalprazolam Glucuronide, periplasmatic | 4-Hydroxyalprazolam Glucuronide [periplasm] + H+ [periplasm] -> 4-Hydroxyalprazolam Glucuronide [cytosol] + H+ [cytosol] | several | - | - | -
beta-glucuronidase reaction product export 4-Hydroxyalprazolam, periplasmatic | 4-Hydroxyalprazolam [cytosol] -> 4-Hydroxyalprazolam [periplasm] | several | - | - | -
4-Hydroxyalprazolam diffusion extracellular to periplasm | 4-Hydroxyalprazolam [extracellular space] <-> 4-Hydroxyalprazolam [periplasm] | several | - | - | -
Alpha-Hydroxyalprazolam Glucuronide diffusion extracellular to periplasm | Alpha-Hydroxyalprazolam Glucuronide [extracellular space] <-> Alpha-Hydroxyalprazolam Glucuronide [periplasm] | several | - | - | -
Glucuronate transport in via proton symport Alpha-Hydroxyalprazolam Glucuronide, periplasmatic | Alpha-Hydroxyalprazolam Glucuronide [periplasm] + H+ [periplasm] -> Alpha-Hydroxyalprazolam Glucuronide [cytosol] + H+ [cytosol] | several | - | - | -
beta-glucuronidase reaction product export Alpha-Hydroxyalprazolam, periplasmatic | Alpha-Hydroxyalprazolam [cytosol] -> Alpha-Hydroxyalprazolam [periplasm] | several | - | - | -
Alpha-Hydroxyalprazolam diffusion extracellular to periplasm | Alpha-Hydroxyalprazolam [extracellular space] <-> Alpha-Hydroxyalprazolam [periplasm] | several | - | - | -
Desmethylalfentanil Glucuronide (AM14 Glucuronide) diffusion extracellular to periplasm | Desmethylalfentanil Glucuronide (AM14 Glucuronide) [extracellular space] <-> Desmethylalfentanil Glucuronide (AM14 Glucuronide) [periplasm] | several | - | - | -
Glucuronate transport in via proton symport Desmethylalfentanil Glucuronide (AM14 Glucuronide), periplasmatic | Desmethylalfentanil Glucuronide (AM14 Glucuronide) [periplasm] + H+ [periplasm] -> Desmethylalfentanil Glucuronide (AM14 Glucuronide) [cytosol] + H+ [cytosol] | several | - | - | -
beta-glucuronidase reaction product export Desmethylalfentanil (AM14), periplasmatic | Desmethylalfentanil (AM14) [cytosol] -> Desmethylalfentanil (AM14) [periplasm] | several | - | - | -
Desmethylalfentanil (AM14) diffusion extracellular to periplasm | Desmethylalfentanil (AM14) [extracellular space] <-> Desmethylalfentanil (AM14) [periplasm] | several | - | - | -
beta-glucuronidase reaction product export AM1c (cyclosporine), periplasmatic | AM1c (cyclosporine) [cytosol] -> AM1c (cyclosporine) [periplasm] | several | - | - | -
AM1c (cyclosporine) diffusion extracellular to periplasm | AM1c (cyclosporine) [extracellular space] <-> AM1c (cyclosporine) [periplasm] | several | - | - | -
AM1c-glucuronide (cyclosporine) diffusion extracellular to periplasm | AM1c-glucuronide (cyclosporine) [extracellular space] <-> AM1c-glucuronide (cyclosporine) [periplasm] | several | - | - | -
Glucuronate transport in via proton symport AM1c-glucuronide (cyclosporine), periplasmatic | AM1c-glucuronide (cyclosporine) [periplasm] + H+ [periplasm] -> AM1c-glucuronide (cyclosporine) [cytosol] + H+ [cytosol] | several | - | - | -
N-(4-Hydroxyphenyl)Propanamide Glucuronide (AM5 Glucuronide) diffusion extracellular to periplasm | N-(4-Hydroxyphenyl)Propanamide Glucuronide (AM5 Glucuronide) [extracellular space] <-> N-(4-Hydroxyphenyl)Propanamide Glucuronide (AM5 Glucuronide) [periplasm] | several | - | - | -
Glucuronate transport in via proton symport N-(4-Hydroxyphenyl)Propanamide Glucuronide (AM5 Glucuronide), periplasmatic | N-(4-Hydroxyphenyl)Propanamide Glucuronide (AM5 Glucuronide) [periplasm] + H+ [periplasm] -> N-(4-Hydroxyphenyl)Propanamide Glucuronide (AM5 Glucuronide) [cytosol] + H+ [cytosol] | several | - | - | -
beta-glucuronidase reaction product export N-(4-Hydroxyphenyl)Propanamide (AM5), periplasmatic | N-(4-Hydroxyphenyl)Propanamide (AM5) [cytosol] -> N-(4-Hydroxyphenyl)Propanamide (AM5) [periplasm] | several | - | - | -
N-(4-Hydroxyphenyl)Propanamide (AM5) diffusion extracellular to periplasm | N-(4-Hydroxyphenyl)Propanamide (AM5) [extracellular space] <-> N-(4-Hydroxyphenyl)Propanamide (AM5) [periplasm] | several | - | - | -
Desmethylnoralfentanil Glucuronide (AM6 Glucuronide) diffusion extracellular to periplasm | Desmethylnoralfentanil Glucuronide (AM6 Glucuronide) [extracellular space] <-> Desmethylnoralfentanil Glucuronide (AM6 Glucuronide) [periplasm] | several | - | - | -
Glucuronate transport in via proton symport Desmethylnoralfentanil Glucuronide (AM6 Glucuronide), periplasmatic | Desmethylnoralfentanil Glucuronide (AM6 Glucuronide) [periplasm] + H+ [periplasm] -> Desmethylnoralfentanil Glucuronide (AM6 Glucuronide) [cytosol] + H+ [cytosol] | several | - | - | -
beta-glucuronidase reaction product export Desmethylnoralfentanil (AM6), periplasmatic | Desmethylnoralfentanil (AM6) [cytosol] -> Desmethylnoralfentanil (AM6) [periplasm] | several | - | - | -
Desmethylnoralfentanil (AM6) diffusion extracellular to periplasm | Desmethylnoralfentanil (AM6) [extracellular space] <-> Desmethylnoralfentanil (AM6) [periplasm] | several | - | - | -
Carboxylamiodarone Glucuronide (M19) diffusion extracellular to periplasm | Carboxylamiodarone Glucuronide (M19) [extracellular space] <-> Carboxylamiodarone Glucuronide (M19) [periplasm] | several | - | - | -
Glucuronate transport in via proton symport Carboxylamiodarone Glucuronide (M19), periplasmatic | Carboxylamiodarone Glucuronide (M19) [periplasm] + H+ [periplasm] -> Carboxylamiodarone Glucuronide (M19) [cytosol] + H+ [cytosol] | several | - | - | -
beta-glucuronidase reaction product export Carboxylamiodarone (M12), periplasmatic | Carboxylamiodarone (M12) [cytosol] -> Carboxylamiodarone (M12) [periplasm] | several | - | - | -
Carboxylamiodarone (M12) diffusion extracellular to periplasm | Carboxylamiodarone (M12) [extracellular space] <-> Carboxylamiodarone (M12) [periplasm] | several | - | - | -
Amiodarone Glucuronide (M16) diffusion extracellular to periplasm | Amiodarone Glucuronide (M16) [extracellular space] <-> Amiodarone Glucuronide (M16) [periplasm] | several | - | - | -
Glucuronate transport in via proton symport Amiodarone Glucuronide (M16), periplasmatic | Amiodarone Glucuronide (M16) [periplasm] + H+ [periplasm] -> Amiodarone Glucuronide (M16) [cytosol] + H+ [cytosol] | several | - | - | -
beta-glucuronidase reaction product export Amiodarone, periplasmatic | Amiodarone [cytosol] -> Amiodarone [periplasm] | several | - | - | -
Amiodarone diffusion extracellular to periplasm | Amiodarone [extracellular space] <-> Amiodarone [periplasm] | several | - | - | -
Amantadine M6 Glucuronide diffusion extracellular to periplasm | Amantadine M6 Glucuronide [extracellular space] <-> Amantadine M6 Glucuronide [periplasm] | several | - | - | -
Glucuronate transport in via proton symport Amantadine M6 Glucuronide, periplasmatic | Amantadine M6 Glucuronide [periplasm] + H+ [periplasm] -> Amantadine M6 Glucuronide [cytosol] + H+ [cytosol] | several | - | - | -
beta-glucuronidase reaction product export Oxidation Product Of M3 M6, periplasmatic | Oxidation Product Of M3 M6 [cytosol] -> Oxidation Product Of M3 M6 [periplasm] | several | - | - | -
Oxidation Product Of M3 M6 diffusion extracellular to periplasm | Oxidation Product Of M3 M6 [extracellular space] <-> Oxidation Product Of M3 M6 [periplasm] | several | - | - | -
4-Aminobenzoylglycine Glucuronide diffusion extracellular to periplasm | 4-Aminobenzoylglycine Glucuronide [extracellular space] <-> 4-Aminobenzoylglycine Glucuronide [periplasm] | several | - | - | -
Glucuronate transport in via proton symport 4-Aminobenzoylglycine Glucuronide, periplasmatic | 4-Aminobenzoylglycine Glucuronide [periplasm] + H+ [periplasm] -> 4-Aminobenzoylglycine Glucuronide [cytosol] + H+ [cytosol] | several | - | - | -
beta-glucuronidase reaction product export 4-Aminobenzoylglycine, periplasmatic | 4-Aminobenzoylglycine [cytosol] -> 4-Aminobenzoylglycine [periplasm] | several | - | - | -
4-Aminobenzoylglycine diffusion extracellular to periplasm | 4-Aminobenzoylglycine [extracellular space] <-> 4-Aminobenzoylglycine [periplasm] | several | - | - | -
7-Amino Nitrozepam diffusion extracellular to periplasm | 7-Amino Nitrozepam [extracellular space] <-> 7-Amino Nitrozepam [periplasm] | several | - | - | -
L-arabinose diffusion extracellular to periplasm | L-arabinose [extracellular space] <-> L-arabinose [periplasm] | several | - | - | -
L-arabinose transport via ABC system, periplasmatic | L-arabinose [periplasm] + ATP [cytosol] + H2O [cytosol] -> ADP [cytosol] + L-arabinose [cytosol] + H+ [cytosol] + phosphate [cytosol] | several | 3.6.3.17 | - | -
L-arabinose transport via proton symport, periplasmatic | L-arabinose [periplasm] + H+ [periplasm] <-> L-arabinose [cytosol] + H+ [cytosol] | several | - | - | -
Arbutin diffusion extracellular to periplasm | Arbutin [extracellular space] <-> Arbutin [periplasm] | several | - | - | -
arbutin transport via PEP:Pyr PTS, periplasmatic | Arbutin [periplasm] + Phosphoenolpyruvate [cytosol] -> Arbutin 6-phosphate [cytosol] + Pyruvate [cytosol] | several | - | - | -
L-arginine diffusion extracellular to periplasm | L-arginine [extracellular space] <-> L-arginine [periplasm] | several | - | - | -
Y+Lat2 Utilized Transport, periplasmatic | L-arginine [periplasm] + Ornithine [cytosol] <-> L-arginine [cytosol] + Ornithine [periplasm] | several | - | - | -
ornithine transport via ABC system, periplasmatic | ATP [cytosol] + H2O [cytosol] + Ornithine [periplasm] -> ADP [cytosol] + H+ [cytosol] + Ornithine [cytosol] + phosphate [cytosol] | several | 3.6.3.21 | - | -
putrescine/ornithine antiporter, periplasmatic | Ornithine [cytosol] + Putrescine [periplasm] <-> Ornithine [periplasm] + Putrescine [cytosol] | several | - | - | -
Ornithine diffusion extracellular to periplasm | Ornithine [extracellular space] <-> Ornithine [periplasm] | several | - | - | -
putrescine excretion (cytosol to extracellular), periplasmatic | Putrescine [cytosol] -> Putrescine [periplasm] | several | - | - | -
Putrescine-ABC transport, periplasmatic | ATP [cytosol] + H2O [cytosol] + Putrescine [periplasm] -> ADP [cytosol] + H+ [cytosol] + phosphate [cytosol] + Putrescine [cytosol] | several | 3.6.3.31 | - | -
putrescine transport in via proton symport, periplasmatic | H+ [periplasm] + Putrescine [periplasm] -> H+ [cytosol] + Putrescine [cytosol] | several | - | - | -
Putrescine diffusion extracellular to periplasm | Putrescine [extracellular space] <-> Putrescine [periplasm] | several | - | - | -
L-asparagine diffusion extracellular to periplasm | L-asparagine [extracellular space] <-> L-asparagine [periplasm] | several | - | - | -
L-asparagine reversible transport via proton symport, periplasmatic | L-asparagine [periplasm] + H+ [periplasm] <-> L-asparagine [cytosol] + H+ [cytosol] | several | - | - | -
arsenite diffusion extracellular to periplasm | arsenite [extracellular space] <-> arsenite [periplasm] | several | - | - | -
arsenite transport via diffusion, periplasmatic | arsenite [periplasm] <-> arsenite [cytosol] | several | - | - | -
arsenate diffusion extracellular to periplasm | arsenate [extracellular space] <-> arsenate [periplasm] | several | - | - | -
Arsenate transport via permease, periplasmatic | arsenate [periplasm] <-> arsenate [cytosol] | several | - | - | -
L-aspartate diffusion extracellular to periplasm | L-aspartate [extracellular space] <-> L-aspartate [periplasm] | several | - | - | -
L-aspartate transport via ABC system, periplasmatic | L-aspartate [periplasm] + ATP [cytosol] + H2O [cytosol] -> ADP [cytosol] + L-aspartate [cytosol] + H+ [cytosol] + phosphate [cytosol] | several | 3.6.3.21 | - | -
Aspartate transport via proton symport (2 H) irreversible, periplasmatic | L-aspartate [periplasm] + 2 H+ [periplasm] -> L-aspartate [cytosol] + 2 H+ [cytosol] | several | - | - | -
L-asparate transport via proton symport (3 H), periplasmatic | L-aspartate [periplasm] + 3 H+ [periplasm] -> L-aspartate [cytosol] + 3 H+ [cytosol] | several | - | - | -
beta-glucuronidase reaction product export atorvastatin-acid, periplasmatic | atorvastatin-acid [cytosol] -> atorvastatin-acid [periplasm] | several | - | - | -
atorvastatin-acid diffusion extracellular to periplasm | atorvastatin-acid [extracellular space] <-> atorvastatin-acid [periplasm] | several | - | - | -
atorvastatin-acyl-glucuronide / G2 diffusion extracellular to periplasm | atorvastatin-acyl-glucuronide / G2 [extracellular space] <-> atorvastatin-acyl-glucuronide / G2 [periplasm] | several | - | - | -
Glucuronate transport in via proton symport atorvastatin-acyl-glucuronide / G2, periplasmatic | atorvastatin-acyl-glucuronide / G2 [periplasm] + H+ [periplasm] -> atorvastatin-acyl-glucuronide / G2 [cytosol] + H+ [cytosol] | several | - | - | -
atorvastatin-ether-glucuronide -G1 diffusion extracellular to periplasm | atorvastatin-ether-glucuronide -G1 [extracellular space] <-> atorvastatin-ether-glucuronide -G1 [periplasm] | several | - | - | -
Glucuronate transport in via proton symport atorvastatin-ether-glucuronide -G1, periplasmatic | atorvastatin-ether-glucuronide -G1 [periplasm] + H+ [periplasm] -> atorvastatin-ether-glucuronide -G1 [cytosol] + H+ [cytosol] | several | - | - | -
atorvastatin-lactone-ether-glucuronide / G3 diffusion extracellular to periplasm | atorvastatin-lactone-ether-glucuronide / G3 [extracellular space] <-> atorvastatin-lactone-ether-glucuronide / G3 [periplasm] | several | - | - | -
Glucuronate transport in via proton symport atorvastatin-lactone-ether-glucuronide / G3, periplasmatic | atorvastatin-lactone-ether-glucuronide / G3 [periplasm] + H+ [periplasm] -> atorvastatin-lactone-ether-glucuronide / G3 [cytosol] + H+ [cytosol] | several | - | - | -
beta-glucuronidase reaction product export atorvastatin-lactone, periplasmatic | atorvastatin-lactone [cytosol] -> atorvastatin-lactone [periplasm] | several | - | - | -
atorvastatin-lactone diffusion extracellular to periplasm | atorvastatin-lactone [extracellular space] <-> atorvastatin-lactone [periplasm] | several | - | - | -
Bis-(P-Hydroxy-Phenyl)-Pyridyl-2-Methane Glucuronide diffusion extracellular to periplasm | Bis-(P-Hydroxy-Phenyl)-Pyridyl-2-Methane Glucuronide [extracellular space] <-> Bis-(P-Hydroxy-Phenyl)-Pyridyl-2-Methane Glucuronide [periplasm] | several | - | - | -
Glucuronate transport in via proton symport Bis-(P-Hydroxy-Phenyl)-Pyridyl-2-Methane Glucuronide, periplasmatic | Bis-(P-Hydroxy-Phenyl)-Pyridyl-2-Methane Glucuronide [periplasm] + H+ [periplasm] -> Bis-(P-Hydroxy-Phenyl)-Pyridyl-2-Methane Glucuronide [cytosol] + H+ [cytosol] | several | - | - | -
beta-glucuronidase reaction product export (Bis-(P-Hydroxyphenyl)-Pyridyl-2-Methane, periplasmatic | (Bis-(P-Hydroxyphenyl)-Pyridyl-2-Methane [cytosol] -> (Bis-(P-Hydroxyphenyl)-Pyridyl-2-Methane [periplasm] | several | - | - | -
(Bis-(P-Hydroxyphenyl)-Pyridyl-2-Methane diffusion extracellular to periplasm | (Bis-(P-Hydroxyphenyl)-Pyridyl-2-Methane [extracellular space] <-> (Bis-(P-Hydroxyphenyl)-Pyridyl-2-Methane [periplasm] | several | - | - | -
beta-glucuronidase reaction product export BILR 355, periplasmatic | BILR 355 [cytosol] -> BILR 355 [periplasm] | several | - | - | -
BILR 355 diffusion extracellular to periplasm | BILR 355 [extracellular space] <-> BILR 355 [periplasm] | several | - | - | -
BILR M10 diffusion extracellular to periplasm | BILR M10 [extracellular space] <-> BILR M10 [periplasm] | several | - | - | -
Glucuronate transport in via proton symport BILR M10, periplasmatic | BILR M10 [periplasm] + H+ [periplasm] -> BILR M10 [cytosol] + H+ [cytosol] | several | - | - | -
BILR M12 diffusion extracellular to periplasm | BILR M12 [extracellular space] <-> BILR M12 [periplasm] | several | - | - | -
Glucuronate transport in via proton symport BILR M12, periplasmatic | BILR M12 [periplasm] + H+ [periplasm] -> BILR M12 [cytosol] + H+ [cytosol] | several | - | - | -
beta-glucuronidase reaction product export BILR M14, periplasmatic | BILR M14 [cytosol] -> BILR M14 [periplasm] | several | - | - | -
BILR M14 diffusion extracellular to periplasm | BILR M14 [extracellular space] <-> BILR M14 [periplasm] | several | - | - | -
BILR M15 diffusion extracellular to periplasm | BILR M15 [extracellular space] <-> BILR M15 [periplasm] | several | - | - | -
Glucuronate transport in via proton symport BILR M15, periplasmatic | BILR M15 [periplasm] + H+ [periplasm] -> BILR M15 [cytosol] + H+ [cytosol] | several | - | - | -
BILR M16 diffusion extracellular to periplasm | BILR M16 [extracellular space] <-> BILR M16 [periplasm] | several | - | - | -
Glucuronate transport in via proton symport BILR M16, periplasmatic | BILR M16 [periplasm] + H+ [periplasm] -> BILR M16 [cytosol] + H+ [cytosol] | several | - | - | -
beta-glucuronidase reaction product export BILR M7, periplasmatic | BILR M7 [cytosol] -> BILR M7 [periplasm] | several | - | - | -
BILR M7 diffusion extracellular to periplasm | BILR M7 [extracellular space] <-> BILR M7 [periplasm] | several | - | - | -
Bosentan Glucuronide diffusion extracellular to periplasm | Bosentan Glucuronide [extracellular space] <-> Bosentan Glucuronide [periplasm] | several | - | - | -
Glucuronate transport in via proton symport Bosentan Glucuronide, periplasmatic | Bosentan Glucuronide [periplasm] + H+ [periplasm] -> Bosentan Glucuronide [cytosol] + H+ [cytosol] | several | - | - | -
beta-glucuronidase reaction product export Bosentan, periplasmatic | Bosentan [cytosol] -> Bosentan [periplasm] | several | - | - | -
Bosentan diffusion extracellular to periplasm | Bosentan [extracellular space] <-> Bosentan [periplasm] | several | - | - | -
Biotin diffusion extracellular to periplasm | Biotin [extracellular space] <-> Biotin [periplasm] | several | - | - | -
Biotin uptake via permease (reversible), periplasmatic | Biotin [periplasm] <-> Biotin [cytosol] | several | - | - | -
butanesulfonate diffusion extracellular to periplasm | butanesulfonate [extracellular space] <-> butanesulfonate [periplasm] | several | - | - | -
butanesulfonate transport via ABC system, periplasmatic | ATP [cytosol] + butanesulfonate [periplasm] + H2O [cytosol] -> ADP [cytosol] + butanesulfonate [cytosol] + H+ [cytosol] + phosphate [cytosol] | several | - | - | -
butyrate diffusion extracellular to periplasm | Butyrate [extracellular space] <-> Butyrate [periplasm] | several | - | - | -
Butyrate Transport via Proton Symport, Reversible, periplasmatic | Butyrate [periplasm] + H+ [periplasm] <-> Butyrate [cytosol] + H+ [cytosol] | several | - | - | -
Benzamide transport via proton symport, periplasm | Benzamide [periplasm] + H+ [periplasm] <-> Benzamide [cytosol] + H+ [cytosol] | several | - | - | -
Benzoic Acid Glucuronide diffusion extracellular to periplasm | Benzoic Acid Glucuronide [extracellular space] <-> Benzoic Acid Glucuronide [periplasm] | several | - | - | -
Glucuronate transport in via proton symport Benzoic Acid Glucuronide, periplasmatic | Benzoic Acid Glucuronide [periplasm] + H+ [periplasm] -> Benzoic Acid Glucuronide [cytosol] + H+ [cytosol] | several | - | - | -
beta-glucuronidase reaction product export Benzoate, periplasmatic | benzoate [cytosol] -> benzoate [periplasm] | several | - | - | -
benzoate diffusion extracellular to periplasm | benzoate [extracellular space] <-> benzoate [periplasm] | several | - | - | -
chenodeoxycholate diffusion extracellular to periplasm | chenodeoxycholate [extracellular space] <-> chenodeoxycholate [periplasm] | several | - | - | -
Bile acid transport, chenodeoxycholate, periplasmatic | chenodeoxycholate [periplasm] + H+ [periplasm] <-> chenodeoxycholate [cytosol] + H+ [cytosol] | several | - | - | -
calcium(2+) diffusion extracellular to periplasm | calcium(2+) [extracellular space] <-> calcium(2+) [periplasm] | several | 3.6.3.8 | - | -
Calcium transport via proton antiport, irreversible, periplasmatic | calcium(2+) [periplasm] + H+ [cytosol] -> calcium(2+) [cytosol] + H+ [periplasm] | several | - | - | -
S-carboxy ibuprofen glucuronide diffusion extracellular to periplasm | S-carboxy ibuprofen glucuronide [extracellular space] <-> S-carboxy ibuprofen glucuronide [periplasm] | several | - | - | -
Glucuronate transport in via proton symport (in),S-carboxy ibuprofen glucuronide, periplasmatic | S-carboxy ibuprofen glucuronide [periplasm] + H+ [periplasm] -> S-carboxy ibuprofen glucuronide [cytosol] + H+ [cytosol] | several | - | - | -
beta-glucuronidase reaction product export,S-carboxy ibuprofen, periplasmatic | S-carboxy ibuprofen [cytosol] -> S-carboxy ibuprofen [periplasm] | several | - | - | -
S-carboxy ibuprofen diffusion extracellular to periplasm | S-carboxy ibuprofen [extracellular space] <-> S-carboxy ibuprofen [periplasm] | several | - | - | -
Cob(I)alamin diffusion extracellular to periplasm | Cob(I)alamin [extracellular space] <-> Cob(I)alamin [periplasm] | several | - | - | -
Cob(1)alamin transport via ABC system, periplasmatic | ATP [cytosol] + Cob(I)alamin [periplasm] + H2O [cytosol] -> ADP [cytosol] + Cob(I)alamin [cytosol] + H+ [cytosol] + phosphate [cytosol] | several | 3.6.3.33 | - | -
Cobalamin secretion, periplasmatic | Cob(I)alamin [cytosol] -> Cob(I)alamin [periplasm] | several | - | - | -
Cob(II)alamin diffusion extracellular to periplasm | Cob(II)alamin [extracellular space] <-> Cob(II)alamin [periplasm] | several | - | - | -
Cob(II)alamin transport via ABC system, periplasmatic | ATP [cytosol] + Cob(II)alamin [periplasm] + H2O [cytosol] -> ADP [cytosol] + Cob(II)alamin [cytosol] + H+ [cytosol] + phosphate [cytosol] | several | - | - | -
Carbamazepine Glucuronide diffusion extracellular to periplasm | Carbamazepine Glucuronide [extracellular space] <-> Carbamazepine Glucuronide [periplasm] | several | - | - | -
Glucuronate transport in via proton symport Carbamazepine Glucuronide, periplasmatic | Carbamazepine Glucuronide [periplasm] + H+ [periplasm] -> Carbamazepine Glucuronide [cytosol] + H+ [cytosol] | several | - | - | -
beta-glucuronidase reaction product export Carbamazepine, periplasmatic | Carbamazepine [cytosol] -> Carbamazepine [periplasm] | several | - | - | -
Carbamazepine diffusion extracellular to periplasm | Carbamazepine [extracellular space] <-> Carbamazepine [periplasm] | several | - | - | -
cadmium transport out via ABC system, periplasmatic | ATP [cytosol] + Cadmium [cytosol] + H2O [cytosol] -> ADP [cytosol] + Cadmium [periplasm] + H+ [cytosol] + phosphate [cytosol] | several | - | - | -
Cadmium diffusion extracellular to periplasm | Cadmium [extracellular space] <-> Cadmium [periplasm] | several | - | - | -
CD6168 Glucuronide diffusion extracellular to periplasm | CD6168 Glucuronide [extracellular space] <-> CD6168 Glucuronide [periplasm] | several | - | - | -
Glucuronate transport in via proton symport CD6168 Glucuronide, periplasmatic | CD6168 Glucuronide [periplasm] + H+ [periplasm] -> CD6168 Glucuronide [cytosol] + H+ [cytosol] | several | - | - | -
beta-glucuronidase reaction product export CD6168, periplasmatic | CD6168 [cytosol] -> CD6168 [periplasm] | several | - | - | -
CD6168 diffusion extracellular to periplasm | CD6168 [extracellular space] <-> CD6168 [periplasm] | several | - | - | -
L-cysteinylglycine diffusion extracellular to periplasm | L-cysteinylglycine [extracellular space] <-> L-cysteinylglycine [periplasm] | several | - | - | -
L-cysteinylglycine transport via ABC system, periplasmatic | ATP [cytosol] + L-cysteinylglycine [periplasm] + H2O [cytosol] -> ADP [cytosol] + L-cysteinylglycine [cytosol] + H+ [cytosol] + phosphate [cytosol] | several | - | - | -
Chloramphenicol 3-Glucuronide diffusion extracellular to periplasm | Chloramphenicol 3-Glucuronide [extracellular space] <-> Chloramphenicol 3-Glucuronide [periplasm] | several | - | - | -
Glucuronate transport in via proton symport Chloramphenicol 3-Glucuronide, periplasmatic | Chloramphenicol 3-Glucuronide [periplasm] + H+ [periplasm] -> Chloramphenicol 3-Glucuronide [cytosol] + H+ [cytosol] | several | - | - | -
beta-glucuronidase reaction product export Chloramphenicol, periplasmatic | Chloramphenicol [cytosol] -> Chloramphenicol [periplasm] | several | - | - | -
Chloramphenicol diffusion extracellular to periplasm | Chloramphenicol [extracellular space] <-> Chloramphenicol [periplasm] | several | - | - | -
Cholate diffusion extracellular to periplasm | Cholate [extracellular space] <-> Cholate [periplasm] | several | - | - | -
Bile acid transport, cholate, periplasmatic | Cholate [periplasm] + H+ [periplasm] <-> Cholate [cytosol] + H+ [cytosol] | several | - | - | -
Choline diffusion extracellular to periplasm | Choline [extracellular space] <-> Choline [periplasm] | several | - | - | -
choline transport via proton symport, reversible, periplasmatic | Choline [periplasm] + H+ [periplasm] <-> Choline [cytosol] + H+ [cytosol] | several | - | - | -
Citrate diffusion extracellular to periplasm | Citrate [extracellular space] <-> Citrate [periplasm] | several | - | - | -
Citrate transport via succinate antiport, periplasmatic | Citrate [periplasm] + Succinate [cytosol] <-> Citrate [cytosol] + Succinate [periplasm] | several | - | - | -
succinate transport via proton symport (2 H), periplasmatic | 2 H+ [periplasm] + Succinate [periplasm] -> 2 H+ [cytosol] + Succinate [cytosol] | several | - | - | -
Succinate transport via diffusion, periplasmatic | Succinate [cytosol] <-> Succinate [periplasm] | several | - | - | -
Succintate transport via proton symport (3 H), periplasmatic | 3 H+ [periplasm] + Succinate [periplasm] -> 3 H+ [cytosol] + Succinate [cytosol] | several | - | - | -
Succinate diffusion extracellular to periplasm | Succinate [extracellular space] <-> Succinate [periplasm] | several | - | - | -
Carboxycelecoxib Glucuronide diffusion extracellular to periplasm | Carboxycelecoxib Glucuronide [extracellular space] <-> Carboxycelecoxib Glucuronide [periplasm] | several | - | - | -
Glucuronate transport in via proton symport Carboxycelecoxib Glucuronide, periplasmatic | Carboxycelecoxib Glucuronide [periplasm] + H+ [periplasm] -> Carboxycelecoxib Glucuronide [cytosol] + H+ [cytosol] | several | - | - | -
beta-glucuronidase reaction product export Carboxycelecoxib, periplasmatic | Carboxycelecoxib [cytosol] -> Carboxycelecoxib [periplasm] | several | - | - | -
Carboxycelecoxib diffusion extracellular to periplasm | Carboxycelecoxib [extracellular space] <-> Carboxycelecoxib [periplasm] | several | - | - | -
Celecoxib Glucuronide diffusion extracellular to periplasm | Celecoxib Glucuronide [extracellular space] <-> Celecoxib Glucuronide [periplasm] | several | - | - | -
Glucuronate transport in via proton symport Celecoxib Glucuronide, periplasmatic | Celecoxib Glucuronide [periplasm] + H+ [periplasm] -> Celecoxib Glucuronide [cytosol] + H+ [cytosol] | several | - | - | -
beta-glucuronidase reaction product export Celecoxib, periplasmatic | Celecoxib [cytosol] -> Celecoxib [periplasm] | several | - | - | -
Celecoxib diffusion extracellular to periplasm | Celecoxib [extracellular space] <-> Celecoxib [periplasm] | several | - | - | -
beta-glucuronidase reaction product export Clopidogrel Carboxylic Acid, periplasmatic | Clopidogrel Carboxylic Acid [cytosol] -> Clopidogrel Carboxylic Acid [periplasm] | several | - | - | -
Clopidogrel Carboxylic Acid diffusion extracellular to periplasm | Clopidogrel Carboxylic Acid [extracellular space] <-> Clopidogrel Carboxylic Acid [periplasm] | several | - | - | -
Clopidogrel Acyl-Beta-D-Glucuronide diffusion extracellular to periplasm | Clopidogrel Acyl-Beta-D-Glucuronide [extracellular space] <-> Clopidogrel Acyl-Beta-D-Glucuronide [periplasm] | several | - | - | -
Glucuronate transport in via proton symport Clopidogrel Acyl-Beta-D-Glucuronide, periplasmatic | Clopidogrel Acyl-Beta-D-Glucuronide [periplasm] + H+ [periplasm] -> Clopidogrel Acyl-Beta-D-Glucuronide [cytosol] + H+ [cytosol] | several | - | - | -
Chloride diffusion extracellular to periplasm | Chloride [extracellular space] <-> Chloride [periplasm] | several | - | - | -
Major Facilitator(MFS) TCDB:2.A.1.14.6, periplasmatic | Chloride [periplasm] <-> Chloride [cytosol] | several | - | - | -
carbon dioxide diffusion extracellular to periplasm | CO2 [extracellular space] <-> CO2 [periplasm] | several | - | - | -
CO2 Transporter via Diffusion, periplasmatic | CO2 [periplasm] <-> CO2 [cytosol] | several | - | - | -
Co2+ diffusion extracellular to periplasm | Co2+ [extracellular space] <-> Co2+ [periplasm] | several | - | - | -
cobalt transport in/out via permease (no H+), periplasmatic | Co2+ [cytosol] <-> Co2+ [periplasm] | several | - | - | -
L-Carnitine diffusion extracellular to periplasm | L-Carnitine [extracellular space] <-> L-Carnitine [periplasm] | several | - | - | -
Carnitine/butyrobetaine antiporter, periplasmatic | L-Carnitine [periplasm] + gamma-butyrobetaine [cytosol] <-> L-Carnitine [cytosol] + gamma-butyrobetaine [periplasm] | several | - | - | -
gamma-butyrobetaine diffusion extracellular to periplasm | gamma-butyrobetaine [extracellular space] <-> gamma-butyrobetaine [periplasm] | several | - | - | -
beta-glucuronidase reaction product export cerivastatin-M1, periplasmatic | cerivastatin-M1 [cytosol] -> cerivastatin-M1 [periplasm] | several | - | - | -
cerivastatin-M1 diffusion extracellular to periplasm | cerivastatin-M1 [extracellular space] <-> cerivastatin-M1 [periplasm] | several | - | - | -
beta-glucuronidase reaction product export cerivastatin-M23, periplasmatic | cerivastatin-M23 [cytosol] -> cerivastatin-M23 [periplasm] | several | - | - | -
cerivastatin-M23 diffusion extracellular to periplasm | cerivastatin-M23 [extracellular space] <-> cerivastatin-M23 [periplasm] | several | - | - | -
cytosine diffusion extracellular to periplasm | cytosine [extracellular space] <-> cytosine [periplasm] | several | - | - | -
cytosine transport in via proton symport, periplasmatic | cytosine [periplasm] + H+ [periplasm] -> cytosine [cytosol] + H+ [cytosol] | several | - | - | -
crotonobetaine diffusion extracellular to periplasm | crotonobetaine [extracellular space] <-> crotonobetaine [periplasm] | several | - | - | -
Crotonobetaine transport, periplasmatic | crotonobetaine [cytosol] -> crotonobetaine [periplasm] | several | - | - | -
Cu2+ diffusion extracellular to periplasm | Cu2+ [extracellular space] <-> Cu2+ [periplasm] | several | - | - | -

Subsystem: Transport, periplasmatic